AGORA2 Cutibacterium acnes HL002PA3: Unassigned
Organism: Cutibacterium acnes HL002PA3
5 reactions and 23 genes.

1. Propanoate:CoA ligase (AMP-forming) irreversible (r0318i)
   ATP + proton + Propionate -> Propinol adenylate + Diphosphate  (cytosol)
   Genes: HMPREF9615_RS02125 or HMPREF9615_RS12745 or HMPREF9615_RS02130

2. Propinol Adenylate:Coa Ligase (AMP-Forming) Ec:6.2.1.17 Ec:6.2.1.1 (r0220)
   Propinol adenylate + Coenzyme A <-> AMP + proton + Propanoyl-CoA  (cytosol)
   Genes: HMPREF9615_RS02125 or HMPREF9615_RS12745 or HMPREF9615_RS02130
   MetaNetX MNXR5630

3. ATP:(R)-Glycerate 3-Phosphotransferase Ec:2.7.1.31 (r0339)
   ATP + D-glycerate -> 3-Phospho-D-glycerate + ADP + proton  (cytosol)
   Genes: (HMPREF9615_RS03720 or HMPREF9615_RS06965 or HMPREF9615_RS01885 or HMPREF9615_RS12535 or HMPREF9615_RS12670 or HMPREF9615_RS01935 or HMPREF9615_RS03060 or WP_073842130.1 or HMPREF9615_RS05965 or HMPREF9615_RS02235 or HMPREF9615_RS0111465 or HMPREF9615_RS07420 or HMPREF9615_RS12230 or HMPREF9615_RS01945 or HMPREF9615_RS12350 or HMPREF9615_RS12610 or HMPREF9615_RS00465) or (HMPREF9615_RS03675 or WP_002524933.1)
   MetaNetX MNXR2756

4. Isocitrate:NADP+ Oxidoreductase (Decarboxylating) Ec:1.1.1.42 (r0422)
   Isocitrate + Nicotinamide adenine dinucleotide phosphate <-> oxalatosuccinate(3-) + proton + Nicotinamide adenine dinucleotide phosphate - reduced  (cytosol)
   Genes: HMPREF9615_RS07905
   KEGG R01899; MetaNetX MNXR105340

5. Oxalosuccinate:NADP+ Oxidoreductase (Decarboxylating) Ec:1.1.1.42 (r0082)
   oxalatosuccinate(3-) + proton -> 2-Oxoglutarate + Carbon dioxide  (cytosol)
   Genes: HMPREF9615_RS07905
   KEGG R00268; MetaNetX MNXR105305

Genes: HMPREF9615_RS07905, HMPREF9615_RS02125, HMPREF9615_RS12745, HMPREF9615_RS02130, HMPREF9615_RS03720, HMPREF9615_RS06965, HMPREF9615_RS01885, HMPREF9615_RS12535, HMPREF9615_RS12670, HMPREF9615_RS01935, HMPREF9615_RS03060, WP_073842130.1, HMPREF9615_RS05965, HMPREF9615_RS02235, HMPREF9615_RS0111465, HMPREF9615_RS07420, HMPREF9615_RS12230, HMPREF9615_RS01945, HMPREF9615_RS12350, HMPREF9615_RS12610, HMPREF9615_RS00465, HMPREF9615_RS03675, WP_002524933.1